Lipids in Bacillus subtilis subsp. subtilis str. 168
Subsystem of TuH1_transposed_filled_constrained (YahyaFarooqi/AntiGEM), a genome-scale metabolic model of Bacillus subtilis subsp. subtilis str. 168. It holds 28 reactions and 21 genes.
The model file names no subsystems; reactions are grouped by the subsystem or pathway that their identifiers have in BiGG, VMH, KEGG or MetaCyc, so a group may be only a fragment of its pathway.

- Acetoacetyl-CoA + H+ + Nicotinamide adenine dinucleotide - reduced → S 3 Hydroxybutyryl CoA + Nicotinamide adenine dinucleotide in the cytosol. 3 hydroxyacyl CoA dehydrogenase  acetoacetyl CoA (EC 1.1.1.35), encoded by fadN or mmgB.
- S 3 Hydroxybutyryl CoA → Crotonoyl-CoA + H2O in the cytosol. 3 hydroxyacyl CoA dehydratase  3 hydroxybutanoyl CoA (EC 4.2.1.150, 4.2.1.17, 4.2.1.55), encoded by ldeF or fadB.
- S 3 Hydroxyisobutyryl CoA → 2-Methylprop-2-enoyl-CoA + H2O + H+ in the cytosol. Enoyl CoA hydratase  bacterial (EC 4.2.1.17), encoded by ldeF or fadB.
- (S)-3-Hydroxydodecanoyl-CoA → H2O + Trans Dodec 2 enoyl CoA in the cytosol. 3 hydroxyacyl CoA dehydratase  3 hydroxydodecanoyl CoA (EC 4.2.1.17, 4.2.1.74), encoded by fadB or ldeF.
- H+ + Nicotinamide adenine dinucleotide - reduced + Trans Dodec 2 enoyl CoA → Dodecanoyl CoA n C120CoA + Nicotinamide adenine dinucleotide in the cytosol. Acyl CoA dehydrogenase  dodecanoyl CoA, encoded by mmgC or acdA.
- Acetyl-CoA + Dodecanoyl CoA n C120CoA → 3-Oxotetradecanoyl-CoA + Coenzyme A in the cytosol. Acetyl CoA C acyltransferase  dodecanoyl CoA, encoded by fadA.
- ATP + Coenzyme A + Fatty acid (Iso-C14:0) → AMP + Iso C140 CoA + Diphosphate in the cytosol. Fatty acid  CoA ligase  Iso C140, encoded by ldeI or yhfT or lcfA or lcfB.
- 0.01 1 Acyl sn glycerol 3 phsophate + 0.07 Iso C170 CoA + 0.17 Anteiso C170 CoA + 0.01 Iso C140 CoA + 0.2 Iso C150 CoA + 0.34 Anteiso C150 CoA + 0.05 Iso C160 CoA + 0.1 Palmitoyl-CoA (n-C16:0CoA) + 0.03 Stearyl CoA n C180CoA + 0.03 Tetradecanoyl-CoA (n-C14:0CoA) → 0.01 1 2 diacyl sn glycerol 3 phosphate + Coenzyme A in the cytosol. 1 acylglycerol 3 phosphate O acyltransferase, encoded by plsC.
- 0.01 1 2 diacyl sn glycerol 3 phosphate + H2O → 0.01 1 2 diacylglycerol + Phosphate in the cytosol. Phosphatidic acid phosphatase, no gene assigned.
- 0.01 1 2 diacylglycerol + UDPglucose → H+ + 0.01 Monoglucosyl 1 2 diacylglycerol + UDP in the cytosol. UDP glucosyltransferase  monoglucosyl, encoded by ugtP.
- 0.01 1 2 diacylglycerol + 3 UDPglucose → 3 H+ + 0.01 Triglucosyl 1 2 diacylglycerol + 3 UDP in the cytosol. UDP glucosyltransferase  triglucosyl, encoded by ugtP.
- 0.01 1 2 diacylglycerol + 2 UDPglucose → 0.01 Diglucosyl 1 2 diacylglycerol + 2 H+ + 2 UDP in the cytosol. UDP glucosyltransferase  diglucosyl, encoded by ugtP.
- 0.01 1 2 diacyl sn glycerol 3 phosphate + CTP + H+ → 0.01 CDPdiacylglycerol B subtilis + Diphosphate in the cytosol. Phosphatidate cytidylyltransferase, encoded by cdsA.
- 0.01 CDPdiacylglycerol B subtilis + Glycerol 3-phosphate → CMP + H+ + 0.01 Phosphatidylglycerophosphate B subtilis in the cytosol. CDPdiacylglycerolsn glycerol 3 phosphate 3 phosphatidyltransferase, encoded by pgsA.
- H2O + 0.01 Phosphatidylglycerophosphate B subtilis → 0.01 Phosphatidylglycerol B subtils + Phosphate in the cytosol. Phosphatidylglycerophosphate phosphohydrolase, no gene assigned.
- 0.02 Phosphatidylglycerol B subtils → 0.01 Cardiolipin B subtilis + Glycerol in the cytosol. Cardiolipin synthase, encoded by clsB or clsC or clsA.
- ATP + L-Lysine + 0.01 Phosphatidylglycerol B subtils → AMP + H+ + 0.01 Lysylphophatidylglycerol + Diphosphate in the cytosol. Lysylphosphatidylglycerol synthesis, encoded by BG12900.
- 0.01 CDPdiacylglycerol B subtilis + L-Serine → CMP + H+ + 0.01 Phosphatidylserine B subtilis in the cytosol. CDPdiacylglycerol serine O phosphatidyltransferase, encoded by pssA.
- 0.01 Phosphatidylserine B subtilis → CO2 + 0.01 Phosphatidylethanolamine B subtilis in the cytosol. Phosphatidylserine decarboxylase, encoded by psd.
- 0.07 Iso C170 CoA + 0.17 Anteiso C170 CoA + 0.01 Iso C140 CoA + 0.2 Iso C150 CoA + 0.34 Anteiso C150 CoA + 0.05 Iso C160 CoA + Glycerol 3-phosphate + 0.1 Palmitoyl-CoA (n-C16:0CoA) + 0.03 Stearyl CoA n C180CoA + 0.03 Tetradecanoyl-CoA (n-C14:0CoA) → 0.01 1 Acyl sn glycerol 3 phsophate + Coenzyme A in the cytosol. Glycerol 3 phosphate O acyltransferase, no gene assigned.
- ATP + Coenzyme A + Fatty acid (Iso-C15:0) → AMP + Iso C150 CoA + Diphosphate in the cytosol. Fatty acid  CoA ligase  Iso C150, encoded by yhfT or ldeI or lcfA or lcfB.
- Trans-Dec-2-enoyl-CoA + H+ + Nicotinamide adenine dinucleotide - reduced → Decanoyl CoA + Nicotinamide adenine dinucleotide in the cytosol. Acyl CoA dehydrogenase  decanoyl CoA (EC 1.3.99.3), encoded by acdA or mmgC.
- Acetyl-CoA + Decanoyl CoA → 3-Oxododecanoyl-CoA + Coenzyme A in the cytosol. Acetyl CoA C acyltransferase  decanoyl CoA (EC 2.3.1.16), encoded by fadA.
- H+ + Trans-Hexadec-2-enoyl-CoA + Nicotinamide adenine dinucleotide - reduced → Nicotinamide adenine dinucleotide + Palmitoyl-CoA (n-C16:0CoA) in the cytosol. Acyl-CoA dehydrogenase (hexadecanoyl-CoA), encoded by mmgC or acdA.
- ATP + Coenzyme A + Fatty acid (Iso-C17:0) → AMP + Iso C170 CoA + Diphosphate in the cytosol. Fatty acid  CoA ligase  Iso C170, encoded by yhfT or ldeI or lcfB or lcfA.
- ATP + Coenzyme A + Fatty acid (Anteiso-C17:0) → AMP + Anteiso C170 CoA + Diphosphate in the cytosol. Fatty acid  CoA ligase  anteiso C170, encoded by lcfA or lcfB or yhfT or ldeI.
- ATP + Coenzyme A + Fatty acid (Anteiso-C15:0) → AMP + Anteiso C150 CoA + Diphosphate in the cytosol. Fatty acid  CoA ligase  anteiso C150, encoded by lcfA or ldeI or yhfT or lcfB.
- ATP + Coenzyme A + Fatty acid (iso-C16:0) → AMP + Iso C160 CoA + Diphosphate in the cytosol. Fatty acid  CoA ligase  Iso C160, encoded by lcfB or yhfT or ldeI or lcfA.